Glycine, serine and threonine metabolism in an organism or community that the file does not name
Subsystem of Model Exported from COBRA Toolbox (emilpaulitz/PCM), a genome-scale metabolic model of an organism or community that the file does not name. It holds 18 reactions and 29 genes.

1. ATP:L-aspartate 4-phosphotransferase, EC 2.7.2.4
   Adenosine 5-triphosphate + Aspartate => Adenosine 5-diphosphate + Aspartyl-4-phosphate  (chloroplast)
   Genes: LOC116248332 or LOC116256532 or lcl_NC_045139.1_prot_XP_031476929.1_3713 or lcl_NC_045139.1_prot_XP_049932055.1_3714 or lcl_NC_045144.1_prot_XP_031490839.1_1215

2. L-Aspartate-4-semialdehyde:NADP+ oxidoreductase (phosphorylating), EC 1.2.1.11
   NADP+ + Orthophosphate + Aspartate 4-semialdehyde <=> NADPH + H+, proton + Aspartyl-4-phosphate  (chloroplast)
   Genes: LOC116263719

3. 3-Phospho-D-glycerate:NAD+ 2-oxidoreductase, EC 1.1.1.95
   NAD+ + 3-Phosphoglycerate <=> NADH + H+, proton + 3-Phosphohydroxypyruvate  (chloroplast)
   Genes: LOC116251333 or LOC116261586 or lcl_NC_045140.1_prot_XP_031481394.1_1253

4. L-Homoserine:NAD+ oxidoreductase, EC 1.1.1.3
   NAD+ + Homoserine <=> NADH + H+, proton + Aspartate 4-semialdehyde  (chloroplast)

5. aminoacetone:oxygen oxidoreductase(deaminating), EC 1.4.3.21, 1.4.3.4
   H2O, water + O2, oxygen + H+, proton + Aminoacetone => Ammonia + Hydrogen peroxide + Methylglyoxal  (chloroplast)
   Genes: rbcL_GeneID:67273251_ribulose
   Note: Evidence and GPR from Uniprot or BRENDA

6. L-serine:pyruvate aminotransferase, EC 2.6.1.51
   Pyruvate + Serine + H+, proton <=> L-Alanine + Hydroxypyruvate  (chloroplast)
   Genes: Potri.001G253300 or Potri.009G047700
   Note: Evidence and GPR from Uniprot or BRENDA

7. D-glycerate:NAD+ 2-oxidoreductase, EC 1.1.1.26, 1.1.1.29, 1.1.1.81
   NAD+ + Glycerate <=> NADH + Hydroxypyruvate  (chloroplast)
   Note: Imported from aragem model, gpr from Uniprot

8. 3-Phosphoserine:2-oxoglutarate aminotransferase, EC 2.6.1.52
   alpha-Ketoglutarate, 2-Oxoglutarate + O-Phosphoserine <=> Glutamate + 3-Phosphohydroxypyruvate  (chloroplast)
   Genes: LOC116253814 or lcl_NC_045142.1_prot_XP_031484621.1_896 or lcl_NC_045147.1_prot_XP_031496333.1_1797

9. D-phosphoglycerate 2,3-phosphomutase, EC 5.4.2.11, 5.4.2.12
   2-Phosphoglycerate <=> 3-Phosphoglycerate  (chloroplast)
   Genes: lcl_NC_045145.1_prot_XP_031491420.2_1385

10. H-Ser kinase, EC 2.7.1.39
   Adenosine 5-triphosphate + Homoserine => Adenosine 5-diphosphate + H+, proton + O-Phosphohomoserine  (chloroplast)
   Genes: LOC116248619

11. O-phospho-L-homoserine phosphate-lyase (adding water;L-threonine-forming), EC 4.2.3.1
   H2O, water + O-Phosphohomoserine => Orthophosphate + L-Threonine  (chloroplast)
   Genes: lcl_NC_045138.2_prot_XP_031490239.1_2678

12. L-threonine ammonia-lyase (2-oxobutanoate-forming), EC 4.3.1.19
   L-Threonine => Ammonia + 2-Oxobutanoate  (chloroplast)
   Genes: LOC116248878

13. L-threonine acetaldehyde-lyase (glycine-forming), EC 4.1.2.48, 4.1.2.5
   L-Threonine <=> Glycine + Acetaldehyde  (chloroplast)
   Genes: Potri.013G046400 or Potri.019G018500
   Note: Evidence and GPR from Uniprot or BRENDA

14. choline dehydrogenase, EC 1.1.1.1
   NAD+ + Choline => NADH + H+, proton + Betaine aldehyde  (chloroplast)
   Genes: LOC116266018
   Note: Imported from aragem model, gpr from Uniprot

15. L-serine ammonia-lyase, EC 4.3.1.19, 4.3.1.17
   Serine => Ammonia + Pyruvate  (chloroplast)
   Genes: LOC116248878

16. O-phospho-L-serine phosphohydrolase, EC 3.1.3.3
   H2O, water + O-Phosphoserine => Orthophosphate + Serine  (chloroplast)
   Genes: LOC116253905

17. L-serine hydro-lyase [adding 1-C-(indol-3-yl)glycerol 3-phosphate; L-tryptophan and glyceraldehyde-3-phosphate-forming], EC 4.2.1.20
   Serine + Indoleglycerol phosphate => H2O, water + L-Tryptophan + 2 H+, proton + Glyceraldehyde 3-phosphate  (chloroplast)
   Genes: (At3g54640 and lcl_NC_045138.2_prot_XP_031473079.1_3779) or (At3g54640 and At5g54810)

18. L-serine hydro-lyase (adding homocysteine; L-cystathionine-forming), EC 4.2.1.22
   Serine + Homocysteine <=> H2O, water + Cystathionine  (chloroplast)
   Genes: lcl_NC_045138.2_prot_XP_031475427.1_1936 or lcl_NC_045139.1_prot_XP_031477762.1_1562 or lcl_NC_045140.1_prot_XP_031479996.1_1902
   Note: Evidence and GPR from Uniprot or BRENDA

Genes: LOC116248878, LOC116248332, LOC116256532, lcl_NC_045139.1_prot_XP_031476929.1_3713, lcl_NC_045139.1_prot_XP_049932055.1_3714, lcl_NC_045144.1_prot_XP_031490839.1_1215, LOC116253905, lcl_NC_045138.2_prot_XP_031490239.1_2678, LOC116251333, LOC116261586, lcl_NC_045140.1_prot_XP_031481394.1_1253, lcl_NC_045145.1_prot_XP_031491420.2_1385, LOC116263719, At3g54640, lcl_NC_045138.2_prot_XP_031473079.1_3779, At5g54810, LOC116253814, lcl_NC_045142.1_prot_XP_031484621.1_896, lcl_NC_045147.1_prot_XP_031496333.1_1797, LOC116248619, LOC116266018, rbcL_GeneID:67273251_ribulose, lcl_NC_045138.2_prot_XP_031475427.1_1936, lcl_NC_045139.1_prot_XP_031477762.1_1562, lcl_NC_045140.1_prot_XP_031479996.1_1902, Potri.001G253300, Potri.009G047700, Potri.013G046400, Potri.019G018500